Cardiolipin Biosynthesis CL(18:0/18:4(6Z,9Z,12Z,15Z)/22:6(4Z,7Z,10Z,13Z,16Z,19Z)/14:0) (SMP0650874)

Organism: Rattus norvegicus
Category: Metabolite Pathway / Metabolic
Propagated by homology from S

Summary
Cardiolipin (CL) is an important component of the inner mitochondrial membrane where it constitutes about 20% of the total lipid composition. It is essential for the optimal function of numerous enzymes that are involved in mitochondrial energy metabolism (Wikipedia). Cardiolipin biosynthesis occurs mainly in the mitochondria, but there also exists an alternative synthesis route for CDP-diacylglycerol that takes place in the endoplasmic reticulum. This second route may supplement this pathway. All membrane-localized enzymes are coloured dark green in the image. First, dihydroxyacetone phosphate (or glycerone phosphate) from glycolysis is used by the cytosolic enzyme glycerol-3-phosphate dehydrogenase [NAD(+)] to synthesize sn-glycerol 3-phosphate. Second, the mitochondrial outer membrane enzyme glycerol-3-phosphate acyltransferase esterifies an acyl-group to the sn-1 position of sn-glycerol 3-phosphate to form 1-acyl-sn-glycerol 3-phosphate (lysophosphatidic acid or LPA). Third, the enzyme 1-acyl-sn-glycerol-3-phosphate acyltransferase converts LPA into phosphatidic acid (PA or 1,2-diacyl-sn-glycerol 3-phosphate) by esterifying an acyl-group to the sn-2 position of the glycerol backbone. PA is then transferred to the inner mitochondrial membrane to continue cardiolipin synthesis. Fourth, magnesium-dependent phosphatidate cytidylyltransferase catalyzes the conversion of PA into CDP-diacylglycerol. Fifth, CDP-diacylglycerol--glycerol-3-phosphate 3-phosphatidyltransferase synthesizes phosphatidylglycerophosphate (PGP). Sixth, phosphatidylglycerophosphatase and protein-tyrosine phosphatase dephosphorylates PGP to form phosphatidylglycerol (PG). Last, cardiolipin synthase catalyzes the synthesis of cardiolipin by transferring a phosphatidyl group from a second CDP-diacylglycerol to PG. It requires a divalent metal cation cofactor.

References
PMID 15057822, PMID 22673903, PMID 15489334, PMID 15632090